Serinicoccus-marinus (paromita98/RECONSTRUCTION-OF-GENOME-SCALE-METABOLIC-MODEL): beta-alanine biosynthesis II
Organism: Serinicoccus marinus
16 reactions and 5 genes.

1. Propanoate:CoA ligase (AMP-forming) (rxn00674_c0), EC 6.2.1.17
   ATP + CoA + Propionate => PPi + H+ + AMP + Propionyl-CoA  (cytosol)
   Genes: NZ_CP043808_1_2086131_2084245 or NZ_CP043808_1_3177678_3175936
   KEGG R00925; MetaNetX MNXR106753

2. Butanoyl-CoA:oxygen 2-oxidoreductase (rxn00872_c0), EC 1.3.8.1
   Crotonyl-CoA + FADH2 => H+ + FAD + Butyryl-CoA  (cytosol)
   Genes: NZ_CP043808_1_2920676_2922568
   KEGG R01175; MetaNetX MNXR95302

3. ATP:propanoate adenylyltransferase (rxn00986_c0), EC 6.2.1.17
   ATP + Propionate => PPi + Propionyladenylate  (cytosol)
   Genes: NZ_CP043808_1_2086131_2084245 or NZ_CP043808_1_3177678_3175936
   KEGG R01354; MetaNetX MNXR106947

4. Propionyladenylate:CoA propionyltransferase (rxn00675_c0), EC 6.2.1.17
   CoA + Propionyladenylate => H+ + AMP + Propionyl-CoA  (cytosol)
   Genes: NZ_CP043808_1_2086131_2084245 or NZ_CP043808_1_3177678_3175936
   KEGG R00926; MetaNetX MNXR106754

5. 2-Methylpropanoyl-CoA:oxygen 2,3-oxidoreductase (rxn01923_c0), EC 1.3.8.1
   O2 + 2 Isobutyryl-CoA => 2 H2O + 2 Methacrylyl-CoA  (cytosol)
   Genes: NZ_CP043808_1_2920676_2922568

6. 3-Hydroxypropionyl-CoA hydro-lyase (rxn02181_c0), EC 4.2.1.17
   3-Hydroxypropanoyl-CoA <=> H2O + Acrylyl-CoA  (cytosol)
   KEGG R03045; MetaNetX MNXR100691

7. rxn02260 (rxn02260_c0), EC 3.1.2.4
   H2O + 3-Hydroxypropanoyl-CoA => 2 H+ + CoA + Hydracrylic acid  (cytosol)
   Genes: NZ_CP043808_1_187902_186829
   KEGG R03157; MetaNetX MNXR107991

8. 3-hydroxypropanoate:NAD+ oxidoreductase (rxn01174_c0), EC 1.1.1.59
   NAD + Hydracrylic acid <=> H+ + NADH + 3-Oxopropanoate  (cytosol)
   KEGG R01608; MetaNetX MNXR94902

9. L-Alanine:3-oxopropanoate aminotransferase (rxn00656_c0), EC 2.6.1.18
   L-Alanine + 3-Oxopropanoate <=> Pyruvate + beta-Alanine  (cytosol)
   Genes: NZ_CP043808_1_1972808_1973866
   KEGG R00907; MetaNetX MNXR95865

10. L-Alanine:3-oxopropanoate aminotransferase (rxn02925_c0), EC 2.6.1.18
   L-Alanine + 3-Oxo-2-methylpropanoate <=> Pyruvate + L-3-Amino-isobutyrate  (cytosol)
   Genes: NZ_CP043808_1_1972808_1973866

11. rxn02261 (rxn02261_c0), EC 3.1.2.4
   H2O + 3-Hydroxypropanoyl-CoA => 2 H+ + CoA + Hydracrylic acid  (cytosol)
   Genes: NZ_CP043808_1_187902_186829
   KEGG R03158; MetaNetX MNXR94900

12. (S)-2-methylbutanoyl-CoA:oxygen 2,3-oxidoreductase (rxn02268_c0), EC 1.3.8.1
   O2 + 2 2-Methylbutyryl-CoA => 2 H2O + 2 Tiglyl-CoA  (cytosol)
   Genes: NZ_CP043808_1_2920676_2922568

13. 3-Hydroxy-2-methylpropanoyl-CoA hydrolase (rxn02406_c0), EC 3.1.2.4
   H2O + 3-Hydroxyisobutyryl-CoA => 2 H+ + CoA + 3-Hydroxyisobutyrate  (cytosol)
   Genes: NZ_CP043808_1_187902_186829
   KEGG R03352; MetaNetX MNXR108112

14. Hexanoyl-CoA:(acceptor) 2,3-oxidoreductase (rxn03251_c0), EC 1.3.8.8
   H+ + FAD + Hexanoyl-CoA <=> FADH2 + (2E)-Hexenoyl-CoA  (cytosol)
   Genes: NZ_CP043808_1_2920676_2922568
   KEGG R04751; MetaNetX MNXR109093

15. (S)-3-Hydroxyisobutyryl-CoA hydrolase (rxn03433_c0), EC 3.1.2.4
   H2O + (S)-3-Hydroxyisobutyryl-CoA => H+ + CoA + 3-Hydroxyisobutyrate  (cytosol)
   Genes: NZ_CP043808_1_187902_186829

16. 3-Hydroxy-2-methylpropanoyl-CoA hydrolase (rxn15401_c0), EC 3.1.2.4
   H2O + 3-Hydroxyisobutyryl-CoA => 2 H+ + CoA + (2R)-3-hydroxy-2-methylpropanoate  (cytosol)
   Genes: NZ_CP043808_1_187902_186829